Glycine, serine, alanine, and threonine metabolism in Bacillus cereus HuA2 1
Subsystem of AGORA2 Bacillus cereus HuA2 1, a genome-scale metabolic model of Bacillus cereus HuA2 1, version 2.01. It holds 25 reactions and 44 genes.

reaction | equation | compartment | EC | gene rule | PMID
ALSAR: O3-Acetyl-L-serine acetate-lyase (adding 3,4-dihydroxypyridin-1-yl) | 3,4-Dihydroxypyridine + O-Acetyl-L-serine <=> 3-(3,4-Dihydroxypyridin-1-yl)-L-alanine + Acetate + 2 H+ | cytosol | - | IG3_RS27140 | -
ASPKi: aspartate kinase, irreversible | L-aspartate + ATP => 4-Phospho-L-aspartate + ADP | cytosol | - | 1053201.3.1228.peg or 1053201.3.3405.peg | -
ASAD: aspartate-semialdehyde dehydrogenase | L-Aspartate 4-semialdehyde + NADP+ + phosphate <=> 4-Phospho-L-aspartate + H+ + NADPH | cytosol | 1.2.1.11 | 1053201.3.1923_2.peg or 1053201.3.3406_2.peg | -
CHOLD: choline dehydrogenase | Choline + NAD+ => betaine aldehyde + H+ + NADH | cytosol | 1.1.1.-, 1.1.1.1 | WP_002136067.1 or IG3_RS30550 or IG3_RS10785 or WP_002137745.1 or WP_002137594.1 or IG3_RS19645 or WP_002134767.1 or WP_002136603.1 or IG3_RS08625 | -
BETALDHx: betaine-aldehyde dehydrogenase | betaine aldehyde + H2O + NAD+ => glycine betaine + 2 H+ + NADH | cytosol | 1.2.1.8 | IG3_RS03955 | -
BETALDHy: betaine-aldehyde dehydrogenase | betaine aldehyde + H2O + NADP+ => glycine betaine + 2 H+ + NADPH | cytosol | 1.2.1.8 | IG3_RS03955 | -
CYSTS2: L-Serine hydro-lyase (adding homocysteine) | Hydrogen sulfide + L-serine => L-cysteine + H2O | cytosol | - | IG3_RS19660 | -
D_PROHOX: pro-D[c]:oxygen oxidoreductase (deaminating) | O2 + D-proline => 1-pyrroline-2-carboxylate + Hydrogen peroxide + H+ | cytosol | 1.4.3.3 | IG3_RS11510 | -
GHMT2r: Glycine Hydroxymethyltransferase, Reversible | L-serine + 5,6,7,8-Tetrahydrofolate <=> Glycine + H2O + 5,10-Methylenetetrahydrofolate | cytosol | 2.1.2.1 | 1053201.3.4831.peg | -
GCCa: glycine-cleavage complex | Glycine + H+ + Lipoylprotein => S-Aminomethyldihydrolipoylprotein + CO2 | cytosol | 1.4.4.2 | IG3_RS18940 or IG3_RS18945 | -
GCCb: glycine cleavage complex | S-Aminomethyldihydrolipoylprotein + 5,6,7,8-Tetrahydrofolate => Dihydrolipolprotein + 5,10-Methylenetetrahydrofolate + Ammonium | cytosol | 2.1.2.10 | (IG3_RS18950 and IG3_RS25035) or (WP_002139390.1 or IG3_RS27485) | -
GCCc: glycine-cleavage complex | Dihydrolipolprotein + NAD+ => H+ + Lipoylprotein + NADH | cytosol | 1.8.1.4 | (IG3_RS25035 and unknown gene) or (IG3_RS18940 and IG3_RS25035 and IG3_RS18945) | -
GLYATi: glycine C-acetyltransferase irreversible | Acetyl-CoA + Glycine => L-2-amino-3-oxobutanoic acid + CoA | cytosol | - | 1053201.3.85_4.peg | -
GLYD: glycerate dehydrogenase | H+ + 3-hydroxypyruvate + NADH <=> D-glycerate + NAD+ | cytosol | 1.1.1.29 | (IG3_RS25490 or IG3_RS04250) or (IG3_RS25490 or IG3_RS04250) or (IG3_RS04250 or IG3_RS25490) | -
GLYDy: Glycerate dehydrogenase (NADP) | H+ + 3-hydroxypyruvate + NADPH <=> D-glycerate + NADP+ | cytosol | 1.1.1.79, 1.1.1.81 | (IG3_RS25490 or IG3_RS04250) or (IG3_RS25490 or IG3_RS04250) | -
HSDx: homoserine dehydrogenase (NADH) | L-homoserine + NAD+ <=> L-Aspartate 4-semialdehyde + H+ + NADH | cytosol | 1.1.1.3 | 1053201.3.1428.peg or 1053201.3.2259.peg or 1053201.3.4744.peg | -
HSDy: homoserine dehydrogenase (NADPH) | L-homoserine + NADP+ <=> L-Aspartate 4-semialdehyde + H+ + NADPH | cytosol | 1.1.1.3 | 1053201.3.1428.peg or 1053201.3.2259.peg or 1053201.3.4744.peg | -
HSK: homoserine kinase | ATP + L-homoserine => ADP + H+ + O-phosphonato-L-homoserine(2-) | cytosol | 2.7.1.39 | 1053201.3.1430_6.peg | -
THRS: Threonine Synthase | H2O + O-phosphonato-L-homoserine(2-) => phosphate + L-threonine | cytosol | 4.2.3.1 | 1053201.3.1429.peg | -
THRD: L-threonine dehydrogenase | NAD+ + L-threonine => L-2-amino-3-oxobutanoic acid + H+ + NADH | cytosol | 1.1.1.103 | 1053201.3.86.peg | -
THRD_L: L-Threonine Deaminase | L-threonine => 2-Oxobutanoate + Ammonium | cytosol | 4.3.1.19 | 1053201.3.1281_3.peg or 1053201.3.1963_2.peg or 1053201.3.6323_2.peg or 1053201.3.6471_2.peg | -
PGCDr: 3-Phospho-D-glycerateNAD+ 2-oxidoreductase | 3-Phospho-D-glycerate + NAD+ <=> 3-phosphonatooxypyruvate(3-) + H+ + NADH | cytosol | 1.1.1.95 | 1053201.3.2739.peg or 1053201.3.6094.peg | -
PSERT: Phosphoserine Transaminase | 3-phosphonatooxypyruvate(3-) + L-glutamate => 2-Oxoglutarate + O-Phospho-L-serine | cytosol | 2.6.1.52 | 1053201.3.2740_2.peg | -
SARCOX: sarcosine oxidase | H2O + O2 + Sarcosine => formaldehyde + Glycine + Hydrogen peroxide | cytosol | 1.5.3.1 | (IG3_RS11525 or IG3_RS11530) and unknown gene | -
SERD_D: d_Serine deaminase | D-serine => Ammonium + Pyruvate | cytosol | 4.3.1.18 | IG3_RS05830 or WP_002135489.1 | -

Genes: IG3_RS27140, 1053201.3.1923_2.peg, 1053201.3.3406_2.peg, 1053201.3.1228.peg, 1053201.3.3405.peg, IG3_RS03955, WP_002136067.1, IG3_RS30550, IG3_RS10785, WP_002137745.1, WP_002137594.1, IG3_RS19645, WP_002134767.1, WP_002136603.1, IG3_RS08625, IG3_RS19660, IG3_RS11510, IG3_RS18940, IG3_RS18945, IG3_RS18950, IG3_RS25035, WP_002139390.1, IG3_RS27485, 1053201.3.4831.peg, 1053201.3.85_4.peg, IG3_RS25490, IG3_RS04250, 1053201.3.1428.peg, 1053201.3.2259.peg, 1053201.3.4744.peg, 1053201.3.1430_6.peg, 1053201.3.2739.peg, 1053201.3.6094.peg, 1053201.3.2740_2.peg, IG3_RS11525, IG3_RS11530, IG3_RS05830, WP_002135489.1, 1053201.3.86.peg, 1053201.3.1281_3.peg, 1053201.3.1963_2.peg, 1053201.3.6323_2.peg, 1053201.3.6471_2.peg, 1053201.3.1429.peg